Histidine metabolism in Clostridiales bacterium 41 21 two genomes (metagenomic species pangenome msp_0835)
Subsystem of Gut microbiome atlas model msp_0835, a genome-scale metabolic model of Clostridiales bacterium 41 21 two genomes (metagenomic species pangenome msp_0835). It holds 9 reactions.
The model file names no subsystems; reactions are grouped by the subsystem or pathway that their identifiers have in BiGG, VMH, KEGG or MetaCyc, so a group may be only a fragment of its pathway.

reaction | equation | compartment | EC | gene rule | PMID
rxn00789: 1-(5-Phospho-D-ribosyl)-ATP:pyrophosphate phosphoribosyl-transferase | ATP + PRPP -> PPi + Phosphoribosyl-ATP | cytosol | 2.4.2.17 | - | -
rxn02834: Phosphoribosyl-ATP pyrophosphohydrolase | H2O + Phosphoribosyl-ATP -> PPi + Phosphoribosyl-AMP | cytosol | 3.6.1.31 | - | -
rxn02835: 1-(5-phospho-D-ribosyl)-AMP 1,6-hydrolase | H2O + Phosphoribosyl-AMP <-> phosphoribosylformiminoaicar-phosphate | cytosol | 3.5.4.19 | - | -
rxn03175: N-(5'-Phospho-D-ribosylformimino)-5-amino-1- | phosphoribosylformiminoaicar-phosphate <-> phosphoribulosylformimino-AICAR-phosphate | cytosol | 5.3.1.16 | - | -
rxn03135: Imidazole-glycerol-3-phosphate synthase | L-Glutamine + phosphoribulosylformimino-AICAR-phosphate -> L-Glutamate + H+ + D-erythro-imidazol-glycerol-phosphate + AICAR | cytosol | 2.4.2.-, 4.1.3.-, 4.3.2.10 | - | -
rxn02320: 5-Amino-2-oxopentanoate:2-oxoglutarate aminotransferase | 2-Oxoglutarate + L-histidinol-phosphate <-> L-Glutamate + imidazole acetol-phosphate | cytosol | 2.6.1.9 | - | -
rxn02473: D-erythro-1-(Imidazol-4-yl)glycerol 3-phosphate hydro-lyase | D-erythro-imidazol-glycerol-phosphate -> H2O + imidazole acetol-phosphate | cytosol | 4.2.1.19 | - | -
rxn01642: 4-imidazolone-5-propanoate amidohydrolase | H2O + 4-Imidazolone-5-propanoate -> N-Formimino-L-glutamate | cytosol | 3.5.2.7 | - | -
rxn02160: L-Histidinol-phosphate phosphohydrolase | H2O + L-histidinol-phosphate -> Phosphate + H+ + L-Histidinol | cytosol | 3.1.3.15 | - | -